One subsystem of AGORA2 Bacillus megaterium QM B1551, a genome-scale metabolic model of Bacillus megaterium QM B1551, version 2.01: 27 reactions and 41 genes.

1. Deoxyribokinase, EC 2.7.1.15
   ATP + 2-deoxy-D-ribose → 2-deoxy-D-ribose 5-phosphate(2-) + ADP + H+  (cytosol)
   Genes: BMQ_RS04575

2. 2-Deoxy-D-ribose-5-phosphate acetaldehyde-lyase, EC 4.1.2.4
   2-deoxy-D-ribose 5-phosphate(2-) ⇌ Acetaldehyde + Glyceraldehyde 3-phosphate  (cytosol)
   Genes: BMQ_RS13555

3. 2-dehydro-3-deoxy-D-gluconate-6-phosphate, EC 4.1.2.14
   2-Dehydro-3-deoxy-D-gluconate 6-phosphate ⇌ Glyceraldehyde 3-phosphate + Pyruvate  (cytosol)
   Genes: (BMQ_RS14330 or BMQ_RS17550) and (BMQ_RS14330 or BMQ_RS17550)

4. Transaldolase, EC 2.2.1.2
   Glyceraldehyde 3-phosphate + Sedoheptulose 7-phosphate ⇌ D-Erythrose 4-phosphate + D-Fructose 6-phosphate  (cytosol)
   Genes: BMQ_RS09060 or BMQ_RS15780 or BMQ_RS17625 or BMQ_RS25045 or BMQ_RS11370

5. Sedoheptulose 1,7-bisphosphate D-glyceraldehyde-3-phosphate-lyase, EC 4.1.2.13
   Sedoheptulose 1,7-bisphosphate ⇌ Dihydroxyacetone phosphate + D-Erythrose 4-phosphate  (cytosol)
   Genes: BMQ_RS25050 or BMQ_RS16815

6. Transketolase, EC 2.2.1.1
   D-Erythrose 4-phosphate + D-xylulose 5-phosphate(2-) ⇌ D-Fructose 6-phosphate + Glyceraldehyde 3-phosphate  (cytosol)
   Genes: (BMQ_RS15790 or BMQ_RS19680) or BMQ_RS07985 or BMQ_RS07980

7. Transketolase, EC 2.2.1.1
   alpha-D-Ribose 5-phosphate + D-xylulose 5-phosphate(2-) ⇌ Glyceraldehyde 3-phosphate + Sedoheptulose 7-phosphate  (cytosol)
   Genes: (BMQ_RS15790 or BMQ_RS19680) or BMQ_RS07985 or BMQ_RS07980

8. ATPSedoheptulose 7-phosphate 1-phosphotransferase, EC 2.7.1.11
   ATP + Sedoheptulose 7-phosphate → ADP + H+ + Sedoheptulose 1,7-bisphosphate  (cytosol)
   Genes: BMQ_RS08005 or BMQ_RS19235

9. 2-Deoxy-D-Ribose 1-Phosphate 1, 5-Phosphomutase Ec:5.4.2.7
   2-Deoxy-D-ribose 1-phosphate ⇌ 2-deoxy-D-ribose 5-phosphate(2-)  (cytosol)
   Genes: BMQ_RS21205

10. beta-D-Glucose-6-phosphateNADP+ 1-oxoreductase, EC 1.1.1.49
   beta-D-glucose 6-phosphate + NADP+ ⇌ 6-phospho-D-glucono-1,5-lactone + H+ + NADPH  (cytosol)
   Genes: BMQ_RS07475 or BMQ_RS25225 or BMQ_RS15795 or BMQ_RS09570

11. 6-Phosphogluconolactonase, EC 3.1.1.31
   6-phospho-D-glucono-1,5-lactone + H2O → 6-Phospho-D-gluconate + H+  (cytosol)
   Genes: BMQ_RS01535

12. Phosphogluconate Dehydrogenase, EC 1.1.1.351, 1.1.1.44
   6-Phospho-D-gluconate + NADP+ → CO2 + NADPH + D-ribulose 5-phosphate(2-)  (cytosol)
   Genes: BMQ_RS25230 or BMQ_RS15785 or BMQ_RS06540 or BMQ_RS03720

13. Ribulose 5-Phosphate 3-Epimerase, EC 5.1.3.1
   D-ribulose 5-phosphate(2-) ⇌ D-xylulose 5-phosphate(2-)  (cytosol)
   Genes: BMQ_RS20405

14. Ribose-5-Phosphate Isomerase, EC 5.3.1.6
   alpha-D-Ribose 5-phosphate ⇌ D-ribulose 5-phosphate(2-)  (cytosol)
   Genes: BMQ_RS05050 or (BMQ_RS24985 or BMQ_RS08010)

15. phosphogluconate dehydrogenase, NAD-dependent
   6-Phospho-D-gluconate + NAD+ → CO2 + NADH + D-ribulose 5-phosphate(2-)  (cytosol)
   Genes: BMQ_RS25230 or BMQ_RS15785 or BMQ_RS03720 or BMQ_RS06540

16. glucose 6-phosphate dehydrogenase
   D-Glucose 6-phosphate + NADP+ → 6-phospho-D-glucono-1,5-lactone + H+ + NADPH  (cytosol)
   Genes: BMQ_RS09570 or BMQ_RS25225 or BMQ_RS15795 or BMQ_RS07475

17. beta-D-Glucose:NAD+ 1-oxoreductase, EC 1.1.1.47
   beta D-glucose + NAD+ ⇌ Gluconolactone + H+ + NADH  (cytosol)
   Genes: BMQ_RS05170 or BMQ_RS06475 or BMQ_RS16315 or BMQ_RS04155

18. D-Glucono-1,5-lactone lactonohydrolase, EC 3.1.1.17
   Gluconolactone + H2O ⇌ D-gluconate + H+  (cytosol)
   Genes: BMQ_RS11780

19. Gluconate dehydratase, EC 4.2.1.39
   D-gluconate → 2-Dehydro-3-deoxy-D-gluconate + H2O  (cytosol)
   Genes: BMQ_RS17545

20. gluconokinase, EC 2.7.1.12
   ATP + D-gluconate → 6-Phospho-D-gluconate + ADP + H+  (cytosol)
   Genes: BMQ_RS03725

21. beta-D-Glucose:NADP+ 1-oxoreductase, EC 1.1.1.47
   beta D-glucose + NADP+ ⇌ Gluconolactone + H+ + NADPH  (cytosol)
   Genes: BMQ_RS04155 or BMQ_RS16315 or BMQ_RS06475 or BMQ_RS05170

22. Phosphopentomutase, EC 5.4.2.-, 5.4.2.2, 5.4.2.7
   alpha-D-Ribose 1-phosphate ⇌ alpha-D-Ribose 5-phosphate  (cytosol)
   Genes: BMQ_RS21205

23. Phosphoribosylpyrophosphate Synthetase, EC 2.7.6.1
   ATP + alpha-D-Ribose 5-phosphate ⇌ AMP + H+ + 5-Phospho-alpha-D-ribose 1-diphosphate  (cytosol)
   Genes: BMQ_RS00345

24. Ribokinase, EC 2.7.1.15
   ATP + D-ribose → ADP + H+ + alpha-D-Ribose 5-phosphate  (cytosol)
   Genes: BMQ_RS04575

25. D-Ribulokinase, EC 2.7.1.47
   ATP + D-ribulose → ADP + H+ + D-ribulose 5-phosphate(2-)  (cytosol)
   Genes: BMQ_RS17120

26. L-ribulokinase (L-ribulose), EC 2.7.1.16
   ATP + L-Ribulose → ADP + H+ + L-Ribulose 5-phosphate  (cytosol)
   Genes: BMQ_RS17120

27. Xylulokinase, EC 2.7.1.17
   ATP + D-xylulose → ADP + H+ + D-xylulose 5-phosphate(2-)  (cytosol)
   Genes: BMQ_RS09110

Genes: BMQ_RS04575, BMQ_RS13555, BMQ_RS14330, BMQ_RS17550, BMQ_RS25050, BMQ_RS16815, BMQ_RS11780, BMQ_RS07475, BMQ_RS25225, BMQ_RS15795, BMQ_RS09570, BMQ_RS17545, BMQ_RS25230, BMQ_RS15785, BMQ_RS06540, BMQ_RS03720, BMQ_RS03725, BMQ_RS05170, BMQ_RS06475, BMQ_RS16315, BMQ_RS04155, BMQ_RS08005, BMQ_RS19235, BMQ_RS01535, BMQ_RS21205, BMQ_RS00345, BMQ_RS17120, BMQ_RS20405, BMQ_RS05050, BMQ_RS24985, BMQ_RS08010, BMQ_RS09060, BMQ_RS15780, BMQ_RS17625, BMQ_RS25045, BMQ_RS11370, BMQ_RS15790, BMQ_RS19680, BMQ_RS07985, BMQ_RS07980, BMQ_RS09110

Subsystem: Pentose phosphate pathway